Cardiolipin Biosynthesis CL(i-14:0/i-14:0/17:0/23:0) (PW402122)

Organism: Homo sapiens
Category: Metabolic

Summary
Cardiolipin (CL) is an important component of the inner mitochondrial membrane where it constitutes about 20% of the total lipid composition. It is essential for the optimal function of numerous enzymes that are involved in mitochondrial energy metabolism (Wikipedia). Cardiolipin biosynthesis occurs mainly in the mitochondria, but there also exists an alternative synthesis route for CDP-diacylglycerol that takes place in the endoplasmic reticulum. This second route may supplement this pathway. All membrane-localized enzymes are coloured dark green in the image. First, dihydroxyacetone phosphate (or glycerone phosphate) from glycolysis is used by the cytosolic enzyme glycerol-3-phosphate dehydrogenase [NAD(+)] to synthesize sn-glycerol 3-phosphate. Second, the mitochondrial outer membrane enzyme glycerol-3-phosphate acyltransferase esterifies an acyl-group to the sn-1 position of sn-glycerol 3-phosphate to form 1-acyl-sn-glycerol 3-phosphate (lysophosphatidic acid or LPA). Third, the enzyme 1-acyl-sn-glycerol-3-phosphate acyltransferase converts LPA into phosphatidic acid (PA or 1,2-diacyl-sn-glycerol 3-phosphate) by esterifying an acyl-group to the sn-2 position of the glycerol backbone. PA is then transferred to the inner mitochondrial membrane to continue cardiolipin synthesis. Fourth, magnesium-dependent phosphatidate cytidylyltransferase catalyzes the conversion of PA into CDP-diacylglycerol. Fifth, CDP-diacylglycerol--glycerol-3-phosphate 3-phosphatidyltransferase synthesizes phosphatidylglycerophosphate (PGP). Sixth, phosphatidylglycerophosphatase and protein-tyrosine phosphatase dephosphorylates PGP to form phosphatidylglycerol (PG). Last, cardiolipin synthase catalyzes the synthesis of cardiolipin by transferring a phosphatidyl group from a second CDP-diacylglycerol to PG. It requires a divalent metal cation cofactor.

Proteins
Glycerol-3-phosphate dehydrogenase [NAD(+)], cytoplasmic (GPD1, P21695); 1-Acyl-sn-glycerol-3-phosphate acyltransferase epsilon (AGPAT5, Q9NUQ2); Phosphatidate cytidylyltransferase 2 (CDS2, O95674); CDP-diacylglycerol--glycerol-3-phosphate 3-phosphatidyltransferase, mitochondrial (PGS1, Q32NB8); Phosphatidylglycerophosphatase and protein-tyrosine phosphatase 1 (PTPMT1, Q8WUK0); Cardiolipin synthase (CRLS1, Q9UJA2); Glycerol-3-phosphate acyltransferase

Genes in the diagram
GPAM

Metabolites
CDP-DG(i-14:0/i-14:0); Coenzyme A; Cytidine monophosphate; Cytidine triphosphate; Dihydroxyacetone phosphate; Glycerol 3-phosphate; Hydrogen Ion; Isotetradecanoyl-CoA; LysoPA(i-14:0/0:0); NAD; NADH; PA(i-14:0/i-14:0); PG(16:0/16:0); PGP(i-14:0/i-14:0); Phosphate; Pyrophosphate; Water

Reactions among these elements
1. Dihydroxyacetone phosphate + NADH => Glycerol 3-phosphate + NAD; catalyst: Glycerol-3-phosphate dehydrogenase [NAD(+)], cytoplasmic (GPD1)
2. Isotetradecanoyl-CoA + Glycerol 3-phosphate => Coenzyme A + LysoPA(i-14:0/0:0); catalyst: Glycerol-3-phosphate acyltransferase (GPAM)
3. LysoPA(i-14:0/0:0) + Isotetradecanoyl-CoA => PA(i-14:0/i-14:0) + Coenzyme A; catalyst: 1-Acyl-sn-glycerol-3-phosphate acyltransferase epsilon (AGPAT5)
4. Cytidine triphosphate + PA(i-14:0/i-14:0) => Pyrophosphate + CDP-DG(i-14:0/i-14:0); catalyst: Phosphatidate cytidylyltransferase 2 (CDS2)
5. CDP-DG(i-14:0/i-14:0) + Glycerol 3-phosphate => PGP(i-14:0/i-14:0) + Cytidine monophosphate; catalyst: CDP-diacylglycerol--glycerol-3-phosphate 3-phosphatidyltransferase, mitochondrial (PGS1)

References
PMID 16678169, PMID 21173190, PMID 22409430, PMID 16460752